Peptidoglycan biosynthesis - Yersinia pestis Nepal516 (biovar Antiqua)
KEGG pathway ypn00550
Organism: Yersinia pestis Nepal516 (biovar Antiqua) (Prokaryotes > Bacteria > Enterobacteria > Yersinia)
Derived from the reference map by orthology, which does not show that the pathway is active here.
Class: Metabolism > Glycan biosynthesis and metabolism

Reactions
* UDP-N-acetyl-alpha-D-glucosamine => UDP-N-acetyl-3-(1-carboxyvinyl)-D-glucosamine. Phosphoenolpyruvate + UDP-N-acetyl-alpha-D-glucosamine <=> UDP-N-acetyl-3-(1-carboxyvinyl)-D-glucosamine + Orthophosphate (R00660, EC 2.5.1.7). Catalysed by UDP-N-acetylglucosamine 1-carboxyvinyltransferase: YPN_3451.
* UDP-N-acetyl-3-(1-carboxyvinyl)-D-glucosamine => UDP-N-acetylmuramate. UDP-N-acetylmuramate + NAD+ <=> UDP-N-acetyl-3-(1-carboxyvinyl)-D-glucosamine + NADH + H+ (R03191, EC 1.3.1.98). Catalysed by UDP-N-acetylmuramate dehydrogenase: YPN_0205.
* UDP-N-acetylmuramate => UDP-N-acetylmuramoyl-L-alanine. ATP + UDP-N-acetylmuramate + L-Alanine <=> ADP + Orthophosphate + UDP-N-acetylmuramoyl-L-alanine (R03193, EC 6.3.2.8). Catalysed by UDP-N-acetylmuramate--alanine ligase: YPN_0422.
* UDP-N-acetylmuramoyl-L-alanine => UDP-N-acetylmuramoyl-L-alanyl-D-glutamate. ATP + UDP-N-acetylmuramoyl-L-alanine + D-Glutamate <=> ADP + Orthophosphate + UDP-N-acetylmuramoyl-L-alanyl-D-glutamate (R02783, EC 6.3.2.9). Catalysed by UDP-N-acetylmuramoylalanine--D-glutamate ligase: YPN_0419.
* UDP-N-acetylmuramoyl-L-alanyl-gamma-D-glutamyl-L-lysine + D-Alanyl-D-alanine => UDPMurNAc(oyl-L-Ala-D-gamma-Glu-L-Lys-D-Ala-D-Ala). ATP + UDP-N-acetylmuramoyl-L-alanyl-gamma-D-glutamyl-L-lysine + D-Alanyl-D-alanine <=> ADP + Orthophosphate + UDPMurNAc(oyl-L-Ala-D-gamma-Glu-L-Lys-D-Ala-D-Ala) (R04573, EC 6.3.2.10). Catalysed by UDP-N-acetylmuramoyl-tripeptide--D-alanyl-D-alanine ligase: YPN_0417.
* UDPMurNAc(oyl-L-Ala-D-gamma-Glu-L-Lys-D-Ala-D-Ala) + di-trans,poly-cis-Undecaprenyl phosphate => MurAc(oyl-L-Ala-D-gamma-Glu-L-Lys-D-Ala-D-Ala)-diphospho-undecaprenol. UDPMurNAc(oyl-L-Ala-D-gamma-Glu-L-Lys-D-Ala-D-Ala) + di-trans,poly-cis-Undecaprenyl phosphate <=> UMP + MurAc(oyl-L-Ala-D-gamma-Glu-L-Lys-D-Ala-D-Ala)-diphospho-undecaprenol (R05629, EC 2.7.8.13). Catalysed by phospho-N-acetylmuramoyl-pentapeptide-transferase: YPN_0418.
* MurAc(oyl-L-Ala-D-gamma-Glu-L-Lys-D-Ala-D-Ala)-diphospho-undecaprenol => Undecaprenyl-diphospho-N-acetylmuramoyl-(N-acetylglucosamine)-L-alanyl-gamma-D-glutamyl-L-lysyl-D-alanyl-D-alanine. MurAc(oyl-L-Ala-D-gamma-Glu-L-Lys-D-Ala-D-Ala)-diphospho-undecaprenol + UDP-N-acetyl-alpha-D-glucosamine <=> Undecaprenyl-diphospho-N-acetylmuramoyl-(N-acetylglucosamine)-L-alanyl-gamma-D-glutamyl-L-lysyl-D-alanyl-D-alanine + UDP (R05662, EC 2.4.1.227). Catalysed by UDP-N-acetylglucosamine--N-acetylmuramyl-(pentapeptide) pyrophosphoryl-undecaprenol N-acetylglucosamine transferase: YPN_0421.
* UDP-N-acetylmuramoyl-L-alanyl-D-glutamate => UDP-N-acetylmuramoyl-L-alanyl-gamma-D-glutamyl-meso-2,6-diaminopimelate. ATP + UDP-N-acetylmuramoyl-L-alanyl-D-glutamate + meso-2,6-Diaminoheptanedioate <=> ADP + Orthophosphate + UDP-N-acetylmuramoyl-L-alanyl-gamma-D-glutamyl-meso-2,6-diaminopimelate (R02788, EC 6.3.2.13). Catalysed by UDP-N-acetylmuramoyl-L-alanyl-D-glutamate--2,6-diaminopimelate ligase: YPN_0416.
* UDP-N-acetylmuramoyl-L-alanyl-gamma-D-glutamyl-meso-2,6-diaminopimelate + D-Alanyl-D-alanine => UDP-N-acetylmuramoyl-L-alanyl-D-glutamyl-6-carboxy-L-lysyl-D-alanyl-D-alanine. ATP + UDP-N-acetylmuramoyl-L-alanyl-gamma-D-glutamyl-meso-2,6-diaminopimelate + D-Alanyl-D-alanine <=> ADP + Orthophosphate + UDP-N-acetylmuramoyl-L-alanyl-D-glutamyl-6-carboxy-L-lysyl-D-alanyl-D-alanine (R04617, EC 6.3.2.10). Catalysed by UDP-N-acetylmuramoyl-tripeptide--D-alanyl-D-alanine ligase: YPN_0417.
* UDP-N-acetylmuramoyl-L-alanyl-D-glutamyl-6-carboxy-L-lysyl-D-alanyl-D-alanine + di-trans,poly-cis-Undecaprenyl phosphate => Undecaprenyl-diphospho-N-acetylmuramoyl-L-alanyl-D-glutamyl-meso-2,6-diaminopimeloyl-D-alanyl-D-alanine. UDP-N-acetylmuramoyl-L-alanyl-D-glutamyl-6-carboxy-L-lysyl-D-alanyl-D-alanine + di-trans,poly-cis-Undecaprenyl phosphate <=> UMP + Undecaprenyl-diphospho-N-acetylmuramoyl-L-alanyl-D-glutamyl-meso-2,6-diaminopimeloyl-D-alanyl-D-alanine (R05630, EC 2.7.8.13). Catalysed by phospho-N-acetylmuramoyl-pentapeptide-transferase: YPN_0418.
* Undecaprenyl-diphospho-N-acetylmuramoyl-L-alanyl-D-glutamyl-meso-2,6-diaminopimeloyl-D-alanyl-D-alanine => Undecaprenyl-diphospho-N-acetylmuramoyl-(N-acetylglucosamine)-L-alanyl-D-glutamyl-meso-2,6-diaminopimeloyl-D-alanyl-D-alanine. Undecaprenyl-diphospho-N-acetylmuramoyl-L-alanyl-D-glutamyl-meso-2,6-diaminopimeloyl-D-alanyl-D-alanine + UDP-N-acetyl-alpha-D-glucosamine <=> Undecaprenyl-diphospho-N-acetylmuramoyl-(N-acetylglucosamine)-L-alanyl-D-glutamyl-meso-2,6-diaminopimeloyl-D-alanyl-D-alanine + UDP (R05032, EC 2.4.1.227). Catalysed by UDP-N-acetylglucosamine--N-acetylmuramyl-(pentapeptide) pyrophosphoryl-undecaprenol N-acetylglucosamine transferase: YPN_0421.
* UDP-N-acetyl-3-(1-carboxyvinyl)-D-glucosamine => UDP-N-acetylmuramate. UDP-N-acetylmuramate + NADP+ <=> UDP-N-acetyl-3-(1-carboxyvinyl)-D-glucosamine + NADPH + H+ (R03192, EC 1.3.1.98). Catalysed by UDP-N-acetylmuramate dehydrogenase: YPN_0205.
* D-Alanine <=> D-Alanyl-D-alanine. ATP + 2 D-Alanine <=> ADP + Orthophosphate + D-Alanyl-D-alanine (R01150, EC 6.3.2.4). Catalysed by D-alanine-D-alanine ligase: YPN_0423.
* trans,trans-Farnesyl diphosphate => di-trans,poly-cis-Undecaprenyl diphosphate. trans,trans-Farnesyl diphosphate + 8 Isopentenyl diphosphate <=> di-trans,poly-cis-Undecaprenyl diphosphate + 8 Diphosphate (R06447, EC 2.5.1.31). Catalysed by undecaprenyl diphosphate synthase: YPN_2951.
* di-trans,poly-cis-Undecaprenyl diphosphate => di-trans,poly-cis-Undecaprenyl phosphate. di-trans,poly-cis-Undecaprenyl diphosphate + H2O <=> di-trans,poly-cis-Undecaprenyl phosphate + Orthophosphate (R05627, EC 3.6.1.27). Catalysed by undecaprenyl-diphosphatase: YPN_0509; undecaprenyl-diphosphatase: YPN_2655.

Other genes on the map
* YPN_3435: monofunctional biosynthetic peptidoglycan transglycosylase [K03814; EC 2.4.99.28]
* YPN_3921: penicillin-binding protein [K05366; EC 2.4.99.28, 3.4.16.4]
* YPN_0697: penicillin-binding protein 1B [K05365; EC 2.4.99.28, 3.4.16.4]
* YPN_1055: hypothetical protein [K05367; EC 2.4.99.28]
* YPN_0420: cell division protein FtsW [K03588; EC 2.4.99.28]
* YPN_1088: rod shape-determining protein [K05837; EC 2.4.99.28]
* YPN_1089: peptidoglycan glycosyltransferase [K05515; EC 3.4.16.4]
* YPN_0415: peptidoglycan synthetase FtsI [K03587; EC 3.4.16.4]
* YPN_1086: penicillin-binding protein 6. Serine peptidase. MEROPS family S11 [K07258; EC 3.4.16.4]
* YPN_2659: penicillin-binding protein 6. Serine peptidase. MEROPS family S11 [K07258; EC 3.4.16.4]
* YPN_3250: D-Ala-D-Ala peptidase C. Serine peptidase. MEROPS family S13 [K07259; EC 3.4.16.4, 3.4.21.-]
